One subsystem of Path2Models BMID000000142174, a genome-scale metabolic model of Lactobacillus amylovorus (strain GRL 1118): 1 reaction and 1 gene.
The model assigns no subsystems; reactions are grouped by the KEGG pathway of their KEGG reaction, so a group may be only a fragment of its pathway. Arrows are two-way because the pipeline did not curate directions.

1. D-glyceraldehyde-3-phosphate aldose-ketose-isomerase, EC 5.3.1.1
   glycerone phosphate ⇌ D-glyceraldehyde 3-phosphate  (intracellular)
   Genes: tpiA [LAB52_03455]

Subsystem: Inositol phosphate metabolism